One subsystem of modelKMX_PH20 (edkerk/pcSecYeastSpecies), a genome-scale metabolic model of an organism or community that the file does not name: 21473 reactions and 269 genes (part 43 of 102).
The model file names no subsystems; reactions are grouped by the subsystem or pathway that their identifiers have in BiGG, VMH, KEGG or MetaCyc, so a group may be only a fragment of its pathway.

- KLMA 10231 OG M1 M9 misf G6 [cytoplasm] -> 8 N-acetyl-alpha-D-glucosamine 1-phosphate [cytoplasm] + 30 D-mannose [endoplasmic reticulum] + KLMA 10231 misfolding [cytoplasm]. KLMA 10231 OG M1 M9 ERAD sec Dsk2p Rad23p Png1p Uba1p complex, no gene assigned.
- 2 H2O [cytoplasm] + 2 GTP [cytoplasm] + KLMA 10231 OG M1 M8 GNG G4 GOG G2 mature[Golgi] [Golgi] -> 2 H+ [cytoplasm] + 2 phosphate [cytoplasm] + 2 GDP [cytoplasm] + KLMA 10231 OG M1 M8 GNG G4 GOG G2 mature COPI G1 [cytoplasm]. KLMA 10231 OG M1 M8 GNG G4 GOG G2 mature GLER COPI formation Arf1p Gea1p Gea2p Rer1p Erd2p Cop1p Sec26p Sec27p Sec21p Ret2p Sec28p Ret3p, no gene assigned.
- KLMA 10231 OG M1 M8 GNG G4 GOG G2 mature COPI G1 [cytoplasm] -> KLMA_10231_mature [endoplasmic reticulum]. KLMA 10231 OG M1 M8 GNG G4 GOG G2 mature GLER COPI uncoating and fission Rer1p Ret2p Cop1p Sec27p Sec21p Bet1p, no gene assigned.
- H2O [cytoplasm] + KLMA 10234 translocate 3 [cytoplasm] -> KLMA_10234 [endoplasmic reticulum] + KLMA_10234_sp [endoplasmic reticulum]. KLMA_10234 Signal peptidase, no gene assigned.
- KLMA_10234_sp [endoplasmic reticulum] -> KLMA 10234 sp [cytoplasm]. KLMA_10234_export sp to cytosol, no gene assigned.
- 8 Ubiquitin for Transfer [cytoplasm] + KLMA_10234_M9_misf_G5 [endoplasmic reticulum] -> 8 Ubiquitin [cytoplasm] + KLMA 10234 M9 misf G6 [cytoplasm]. KLMA_10234_M9_Survaliancecplx formation of misfoled protein_Yos9p_Hrd1p_Hrd3p, no gene assigned.
- KLMA 10234 M9 misf G6 [cytoplasm] -> 2 N-acetyl-alpha-D-glucosamine 1-phosphate [cytoplasm] + 7 D-mannose [endoplasmic reticulum] + KLMA 10234 misfolding [cytoplasm]. KLMA 10234 M9 ERAD sec Dsk2p Rad23p Png1p Uba1p complex, no gene assigned.
- H2O [cytoplasm] + GTP [cytoplasm] + KLMA 10234 M8 GNG G4 mature[Golgi] [Golgi] -> H+ [cytoplasm] + phosphate [cytoplasm] + GDP [cytoplasm] + KLMA_10234_M8_GNG_G4_mature [cell envelope]. KLMA 10234 M8 GNG G4 mature HDSVI Arf1p Pep12p Swa2p Chc1p Clc1p Apl4p Apl2p Apm1p Aps1p, no gene assigned.
- H2O [cytoplasm] + GTP [cytoplasm] + KLMA_10234_M8_GNG_G4_mature [cell envelope] -> H+ [cytoplasm] + phosphate [cytoplasm] + GDP [cytoplasm] + KLMA 10234 folding [extracellular]. KLMA 10234 M8 GNG G4 mature HDSVII Vps1p Chc1p Clc1p, no gene assigned.
- KLMA 10234 folding [extracellular] -> r 0111 2 complex [cytoplasm]. r_0111_2_complex_formation, no gene assigned.
- 12 ATP [cytoplasm] + 12 H2O [cytoplasm] + KLMA 10244 translocate 3 [cytoplasm] -> 12 H+ [cytoplasm] + 12 ADP [cytoplasm] + 12 phosphate [cytoplasm] + KLMA_10244 [endoplasmic reticulum]. KLMA_10244_Post_translation_PSTA_sec_BIP_NEFS_complex, no gene assigned.
- 8 Ubiquitin for Transfer [cytoplasm] + KLMA_10244_misf_G5 [endoplasmic reticulum] -> 8 Ubiquitin [cytoplasm] + KLMA 10244 misf G6 [cytoplasm]. KLMA_10244_Survaliancecplx formation of misfoled protein_Yos9p_Hrd1p_Hrd3p, no gene assigned.
- H2O [cytoplasm] + GTP [cytoplasm] + KLMA 10244 mature[Golgi] [Golgi] -> H+ [cytoplasm] + phosphate [cytoplasm] + GDP [cytoplasm] + KLMA_10244_folding [cell envelope]. KLMA 10244 mature LDSV Arf1p Sec3p Sec5p Sec6p Sec8p Sec10p Sec15p Exo70p Exo84p Sec4p Chc1p Clc1p, no gene assigned.
- KLMA_10244_folding [cell envelope] -> r 0423 1 complex [cytoplasm]. r_0423_1_complex_formation, no gene assigned.
- H2O [cytoplasm] + KLMA 10257 translocate 3 [cytoplasm] -> KLMA_10257 [endoplasmic reticulum] + KLMA_10257_sp [endoplasmic reticulum]. KLMA_10257 Signal peptidase, no gene assigned.
- KLMA_10257_sp [endoplasmic reticulum] -> KLMA 10257 sp [cytoplasm]. KLMA_10257_export sp to cytosol, no gene assigned.
- 8 Ubiquitin for Transfer [cytoplasm] + KLMA_10257_M9_misf_G5 [endoplasmic reticulum] -> 8 Ubiquitin [cytoplasm] + KLMA 10257 M9 misf G6 [cytoplasm]. KLMA 10257 M9 ERADM sec Sbh1p Sss1p Ssh1p Cdc48p Ubx2p Ufd1p Npl4p complex, no gene assigned.
- KLMA 10257 M9 misf G6 [cytoplasm] -> 4 N-acetyl-alpha-D-glucosamine 1-phosphate [cytoplasm] + 14 D-mannose [endoplasmic reticulum] + KLMA 10257 misfolding [cytoplasm]. KLMA 10257 M9 ERAD sec Dsk2p Rad23p Png1p Uba1p complex, no gene assigned.
- 2 H2O [cytoplasm] + 2 GTP [cytoplasm] + KLMA 10257 M8 GNG G4 mature[Golgi] [Golgi] -> 2 H+ [cytoplasm] + 2 phosphate [cytoplasm] + 2 GDP [cytoplasm] + KLMA 10257 M8 GNG G4 mature COPI G1 [cytoplasm]. KLMA 10257 M8 GNG G4 mature GLER COPI formation Arf1p Gea1p Gea2p Rer1p Erd2p Cop1p Sec26p Sec27p Sec21p Ret2p Sec28p Ret3p, no gene assigned.
- KLMA 10257 M8 GNG G4 mature COPI G1 [cytoplasm] -> KLMA_10257_mature [endoplasmic reticulum]. KLMA 10257 M8 GNG G4 mature GLER COPI uncoating and fission Rer1p Ret2p Cop1p Sec27p Sec21p Bet1p, no gene assigned.
- H2O [cytoplasm] + KLMA 10260 translocate 3 [cytoplasm] -> KLMA_10260 [endoplasmic reticulum] + KLMA_10260_sp [endoplasmic reticulum]. KLMA_10260 Signal peptidase, no gene assigned.
- KLMA_10260_sp [endoplasmic reticulum] -> KLMA 10260 sp [cytoplasm]. KLMA_10260_export sp to cytosol, no gene assigned.
- 8 Ubiquitin for Transfer [cytoplasm] + KLMA_10260_GPI_G6_M9_misf_G5 [endoplasmic reticulum] -> 8 Ubiquitin [cytoplasm] + KLMA 10260 GPI G6 M9 misf G6 [cytoplasm]. KLMA_10260_GPI_G6_M9_Survaliancecplx formation of misfoled protein_Yos9p_Hrd1p_Hrd3p, no gene assigned.
- KLMA 10260 GPI G6 M9 misf G6 [cytoplasm] -> 28 N-acetyl-alpha-D-glucosamine 1-phosphate [cytoplasm] + 98 D-mannose [endoplasmic reticulum] + KLMA 10260 misfolding [cytoplasm]. KLMA 10260 GPI G6 M9 ERAD sec Dsk2p Rad23p Png1p Uba1p complex, no gene assigned.
- H2O [cytoplasm] + GTP [cytoplasm] + KLMA 10260 GPI G6 M8 GNG G4 mature[Golgi] [Golgi] -> H+ [cytoplasm] + phosphate [cytoplasm] + GDP [cytoplasm] + KLMA_10260_GPI_G6_M8_GNG_G4_mature [cell envelope]. KLMA 10260 GPI G6 M8 GNG G4 mature HDSVI Arf1p Pep12p Swa2p Chc1p Clc1p Apl4p Apl2p Apm1p Aps1p, no gene assigned.
- H2O [cytoplasm] + GTP [cytoplasm] + KLMA_10260_GPI_G6_M8_GNG_G4_mature [cell envelope] -> H+ [cytoplasm] + phosphate [cytoplasm] + GDP [cytoplasm] + KLMA 10260 folding [extracellular]. KLMA 10260 GPI G6 M8 GNG G4 mature HDSVII Vps1p Chc1p Clc1p, no gene assigned.
- KLMA 10260 folding [extracellular] -> r 0377 2 complex [cytoplasm]. r_0377_2_complex_formation, no gene assigned.
- KLMA 10260 folding [extracellular] -> r 0379 2 complex [cytoplasm]. r_0379_2_complex_formation, no gene assigned.
- KLMA 10260 folding [extracellular] -> r 0380 2 complex [cytoplasm]. r_0380_2_complex_formation, no gene assigned.
- KLMA 10260 folding [extracellular] -> r 1200 2 complex [cytoplasm]. r_1200_2_complex_formation, no gene assigned.
- KLMA 10279 peptide [cytoplasm] -> KLMA 10279 peptide [mitochondrion]. Importing KLMA_10279 into m, no gene assigned.
- KLMA 10279 subunit [mitochondrion] -> KLMA 10279 subunit [cytoplasm]. export KLMA_10279 subunit from m, no gene assigned.
- H2O [cytoplasm] + KLMA 10289 translocate 3 [cytoplasm] -> KLMA_10289 [endoplasmic reticulum] + KLMA_10289_sp [endoplasmic reticulum]. KLMA_10289 Signal peptidase, no gene assigned.
- dolichyl D-mannosyl phosphate [endoplasmic reticulum] + KLMA_10289 [endoplasmic reticulum] -> dolichyl phosphate[endoplasmic reticulum] + KLMA_10289_OG_M1 [endoplasmic reticulum]. KLMA_10289_OG_EROG_Pmt2p_Pmt5p_Pmt1p_Pmt6p_Pmt4p_Pmt3p_complex ER O-glycosylation, no gene assigned.
- KLMA_10289_sp [endoplasmic reticulum] -> KLMA 10289 sp [cytoplasm]. KLMA_10289_export sp to cytosol, no gene assigned.
- 8 Ubiquitin for Transfer [cytoplasm] + KLMA_10289_OG_M1_M9_misf_G5 [endoplasmic reticulum] -> 8 Ubiquitin [cytoplasm] + KLMA 10289 OG M1 M9 misf G6 [cytoplasm]. KLMA 10289 OG M1 M9 ERADM sec Sbh1p Sss1p Ssh1p Cdc48p Ubx2p Ufd1p Npl4p complex, no gene assigned.
- KLMA 10289 OG M1 M9 misf G6 [cytoplasm] -> 12 N-acetyl-alpha-D-glucosamine 1-phosphate [cytoplasm] + 43 D-mannose [endoplasmic reticulum] + KLMA 10289 misfolding [cytoplasm]. KLMA 10289 OG M1 M9 ERAD sec Dsk2p Rad23p Png1p Uba1p complex, no gene assigned.
- 2 H2O [cytoplasm] + 2 GTP [cytoplasm] + KLMA 10289 OG M1 M8 GNG G4 GOG G2 mature[Golgi] [Golgi] -> 2 H+ [cytoplasm] + 2 phosphate [cytoplasm] + 2 GDP [cytoplasm] + KLMA 10289 OG M1 M8 GNG G4 GOG G2 mature COPI G1 [cytoplasm]. KLMA 10289 OG M1 M8 GNG G4 GOG G2 mature GLER COPI formation Arf1p Gea1p Gea2p Rer1p Erd2p Cop1p Sec26p Sec27p Sec21p Ret2p Sec28p Ret3p, no gene assigned.
- KLMA 10289 OG M1 M8 GNG G4 GOG G2 mature COPI G1 [cytoplasm] -> KLMA_10289_mature [endoplasmic reticulum]. KLMA 10289 OG M1 M8 GNG G4 GOG G2 mature GLER COPI uncoating and fission Rer1p Ret2p Cop1p Sec27p Sec21p Bet1p, no gene assigned.
- KLMA_10289_mature [endoplasmic reticulum] -> KLMA_10289_folding [endoplasmic reticulum membrane]. KLMA_10289_OG_M1_M8_GNG_G4_GOG_G2_mature_GLER3_final demand, no gene assigned.
- KLMA_10289_folding [endoplasmic reticulum membrane] -> r 0922 complex [cytoplasm]. r_0922_complex_formation, no gene assigned.
- KLMA_10289_folding [endoplasmic reticulum membrane] -> r 0923 complex [cytoplasm]. r_0923_complex_formation, no gene assigned.
- H2O [cytoplasm] + KLMA 10295 translocate 3 [cytoplasm] -> KLMA_10295 [endoplasmic reticulum] + KLMA_10295_sp [endoplasmic reticulum]. KLMA_10295 Signal peptidase, no gene assigned.
- KLMA_10295_sp [endoplasmic reticulum] -> KLMA 10295 sp [cytoplasm]. KLMA_10295_export sp to cytosol, no gene assigned.
- 8 Ubiquitin for Transfer [cytoplasm] + KLMA_10295_M9_misf_G5 [endoplasmic reticulum] -> 8 Ubiquitin [cytoplasm] + KLMA 10295 M9 misf G6 [cytoplasm]. KLMA_10295_M9_Survaliancecplx formation of misfoled protein_Yos9p_Hrd1p_Hrd3p, no gene assigned.
- KLMA 10295 M9 misf G6 [cytoplasm] -> 4 N-acetyl-alpha-D-glucosamine 1-phosphate [cytoplasm] + 14 D-mannose [endoplasmic reticulum] + KLMA 10295 misfolding [cytoplasm]. KLMA 10295 M9 ERAD sec Dsk2p Rad23p Png1p Uba1p complex, no gene assigned.
- H2O [cytoplasm] + GTP [cytoplasm] + KLMA 10295 M8 GNG G4 mature[Golgi] [Golgi] -> H+ [cytoplasm] + phosphate [cytoplasm] + GDP [cytoplasm] + KLMA_10295_folding [cell envelope]. KLMA 10295 M8 GNG G4 mature LDSV Arf1p Sec3p Sec5p Sec6p Sec8p Sec10p Sec15p Exo70p Exo84p Sec4p Chc1p Clc1p, no gene assigned.
- KLMA_10295_folding [cell envelope] -> r 1389 3 fwd complex [cytoplasm]. r_1389_3_fwd_complex_formation, no gene assigned.
- KLMA_10295_folding [cell envelope] -> r 1389 3 rvs complex [cytoplasm]. r_1389_3_rvs_complex_formation, no gene assigned.
- KLMA_10295_folding [cell envelope] -> r 1703 2 complex [cytoplasm]. r_1703_2_complex_formation, no gene assigned.
- H2O [cytoplasm] + KLMA 10298 translocate 3 [cytoplasm] -> KLMA_10298 [endoplasmic reticulum] + KLMA_10298_sp [endoplasmic reticulum]. KLMA_10298 Signal peptidase, no gene assigned.
- dolichyl D-mannosyl phosphate [endoplasmic reticulum] + KLMA_10298 [endoplasmic reticulum] -> dolichyl phosphate[endoplasmic reticulum] + KLMA_10298_OG_M1 [endoplasmic reticulum]. KLMA_10298_OG_EROG_Pmt2p_Pmt5p_Pmt1p_Pmt6p_Pmt4p_Pmt3p_complex ER O-glycosylation, no gene assigned.
- KLMA_10298_sp [endoplasmic reticulum] -> KLMA 10298 sp [cytoplasm]. KLMA_10298_export sp to cytosol, no gene assigned.
- 8 Ubiquitin for Transfer [cytoplasm] + KLMA_10298_OG_M1_M9_misf_G5 [endoplasmic reticulum] -> 8 Ubiquitin [cytoplasm] + KLMA 10298 OG M1 M9 misf G6 [cytoplasm]. KLMA 10298 OG M1 M9 ERADM sec Sbh1p Sss1p Ssh1p Cdc48p Ubx2p Ufd1p Npl4p complex, no gene assigned.
- KLMA 10298 OG M1 M9 misf G6 [cytoplasm] -> 2 N-acetyl-alpha-D-glucosamine 1-phosphate [cytoplasm] + 8 D-mannose [endoplasmic reticulum] + KLMA 10298 misfolding [cytoplasm]. KLMA 10298 OG M1 M9 ERAD sec Dsk2p Rad23p Png1p Uba1p complex, no gene assigned.
- 2 H2O [cytoplasm] + 2 GTP [cytoplasm] + KLMA 10298 OG M1 M8 GNG G4 GOG G2 mature[Golgi] [Golgi] -> 2 H+ [cytoplasm] + 2 phosphate [cytoplasm] + 2 GDP [cytoplasm] + KLMA 10298 OG M1 M8 GNG G4 GOG G2 mature COPI G1 [cytoplasm]. KLMA 10298 OG M1 M8 GNG G4 GOG G2 mature GLER COPI formation Arf1p Gea1p Gea2p Rer1p Erd2p Cop1p Sec26p Sec27p Sec21p Ret2p Sec28p Ret3p, no gene assigned.
- KLMA 10298 OG M1 M8 GNG G4 GOG G2 mature COPI G1 [cytoplasm] -> KLMA_10298_mature [endoplasmic reticulum]. KLMA 10298 OG M1 M8 GNG G4 GOG G2 mature GLER COPI uncoating and fission Rer1p Ret2p Cop1p Sec27p Sec21p Bet1p, no gene assigned.
- H2O [cytoplasm] + KLMA 10311 translocate 3 [cytoplasm] -> KLMA_10311 [endoplasmic reticulum] + KLMA_10311_sp [endoplasmic reticulum]. KLMA_10311 Signal peptidase, no gene assigned.
- dolichyl D-mannosyl phosphate [endoplasmic reticulum] + KLMA_10311 [endoplasmic reticulum] -> dolichyl phosphate[endoplasmic reticulum] + KLMA_10311_OG_M1 [endoplasmic reticulum]. KLMA_10311_OG_EROG_Pmt2p_Pmt5p_Pmt1p_Pmt6p_Pmt4p_Pmt3p_complex ER O-glycosylation, no gene assigned.
- KLMA_10311_sp [endoplasmic reticulum] -> KLMA 10311 sp [cytoplasm]. KLMA_10311_export sp to cytosol, no gene assigned.
- 8 Ubiquitin for Transfer [cytoplasm] + KLMA_10311_OG_M1_M9_misf_G5 [endoplasmic reticulum] -> 8 Ubiquitin [cytoplasm] + KLMA 10311 OG M1 M9 misf G6 [cytoplasm]. KLMA_10311_OG_M1_M9_Survaliancecplx formation of misfoled protein_Yos9p_Hrd1p_Hrd3p, no gene assigned.
- KLMA 10311 OG M1 M9 misf G6 [cytoplasm] -> 2 N-acetyl-alpha-D-glucosamine 1-phosphate [cytoplasm] + 8 D-mannose [endoplasmic reticulum] + KLMA 10311 misfolding [cytoplasm]. KLMA 10311 OG M1 M9 ERAD sec Dsk2p Rad23p Png1p Uba1p complex, no gene assigned.
- 4 H2O [cytoplasm] + 4 GTP [cytoplasm] + KLMA 10311 OG M1 M8 GNG G4 GOG G2 mature[Golgi] [Golgi] -> 4 H+ [cytoplasm] + 4 phosphate [cytoplasm] + 4 GDP [cytoplasm] + KLMA 10311 OG M1 M8 GNG G4 GOG G2 mature CPY G1 [vacuole]. KLMA 10311 OG M1 M8 GNG G4 GOG G2 mature CPYI Gga1p Gga2p Arf1p Apl4p Apl2p Apm1p Aps1p Chc1p Clc1p Pep12p Vps45p Vps5p Swa2p, no gene assigned.
- ATP [cytoplasm] + H2O [cytoplasm] + KLMA 10311 OG M1 M8 GNG G4 GOG G2 mature CPY G1 [vacuole] -> H+ [cytoplasm] + ADP [cytoplasm] + phosphate [cytoplasm] + KLMA 10311 folding [vacuole]. KLMA 10311 OG M1 M8 GNG G4 GOG G2 mature CPYII Vps4p Vps27p Apl6p Aps3p Apm3p Apl5p Vam3p, no gene assigned.
- KLMA 10311 folding [vacuole] -> r 1659 fwd complex [cytoplasm]. r_1659_fwd_complex_formation, no gene assigned.
- KLMA 10311 folding [vacuole] -> r 1659 rvs complex [cytoplasm]. r_1659_rvs_complex_formation, no gene assigned.
- KLMA 10311 folding [vacuole] -> r 1663 fwd complex [cytoplasm]. r_1663_fwd_complex_formation, no gene assigned.
- KLMA 10311 folding [vacuole] -> r 1663 rvs complex [cytoplasm]. r_1663_rvs_complex_formation, no gene assigned.
- KLMA 10311 folding [vacuole] -> r 1667 fwd complex [cytoplasm]. r_1667_fwd_complex_formation, no gene assigned.
- KLMA 10311 folding [vacuole] -> r 1667 rvs complex [cytoplasm]. r_1667_rvs_complex_formation, no gene assigned.
- KLMA 10336 peptide [cytoplasm] -> KLMA 10336 peptide [mitochondrion]. Importing KLMA_10336 into m, no gene assigned.
- KLMA 10336 subunit [mitochondrion] -> KLMA 10336 subunit [cytoplasm]. export KLMA_10336 subunit from m, no gene assigned.
- 10 ATP [cytoplasm] + 10 H2O [cytoplasm] + KLMA 10342 translocate 3 [cytoplasm] -> 10 H+ [cytoplasm] + 10 ADP [cytoplasm] + 10 phosphate [cytoplasm] + KLMA_10342 [endoplasmic reticulum]. KLMA_10342_Post_translation_PSTA_sec_BIP_NEFS_complex, no gene assigned.
- 8 Ubiquitin for Transfer [cytoplasm] + KLMA_10342_misf_G5 [endoplasmic reticulum] -> 8 Ubiquitin [cytoplasm] + KLMA 10342 misf G6 [cytoplasm]. KLMA_10342_ERADM_sec_Sbh1p_Sss1p_Ssh1p_Cdc48p_Ubx2p_Ufd1p_Npl4p_complex, no gene assigned.
- 2 H2O [cytoplasm] + 2 GTP [cytoplasm] + KLMA 10342 mature[Golgi] [Golgi] -> 2 H+ [cytoplasm] + 2 phosphate [cytoplasm] + 2 GDP [cytoplasm] + KLMA 10342 mature COPI G1 [cytoplasm]. KLMA 10342 mature GLER COPI formation Arf1p Gea1p Gea2p Rer1p Erd2p Cop1p Sec26p Sec27p Sec21p Ret2p Sec28p Ret3p, no gene assigned.
- KLMA 10342 mature COPI G1 [cytoplasm] -> KLMA_10342_mature [endoplasmic reticulum]. KLMA 10342 mature GLER COPI uncoating and fission Rer1p Ret2p Cop1p Sec27p Sec21p Bet1p, no gene assigned.
- H2O [cytoplasm] + KLMA 10350 translocate 3 [cytoplasm] -> KLMA_10350 [endoplasmic reticulum] + KLMA_10350_sp [endoplasmic reticulum]. KLMA_10350 Signal peptidase, no gene assigned.
- KLMA_10350_sp [endoplasmic reticulum] -> KLMA 10350 sp [cytoplasm]. KLMA_10350_export sp to cytosol, no gene assigned.
- 8 Ubiquitin for Transfer [cytoplasm] + KLMA_10350_M9_misf_G5 [endoplasmic reticulum] -> 8 Ubiquitin [cytoplasm] + KLMA 10350 M9 misf G6 [cytoplasm]. KLMA_10350_M9_Survaliancecplx formation of misfoled protein_Yos9p_Hrd1p_Hrd3p, no gene assigned.
- KLMA 10350 M9 misf G6 [cytoplasm] -> 6 N-acetyl-alpha-D-glucosamine 1-phosphate [cytoplasm] + 21 D-mannose [endoplasmic reticulum] + KLMA 10350 misfolding [cytoplasm]. KLMA 10350 M9 ERAD sec Dsk2p Rad23p Png1p Uba1p complex, no gene assigned.
- H2O [cytoplasm] + KLMA 10353 translocate 3 [cytoplasm] -> KLMA_10353 [endoplasmic reticulum] + KLMA_10353_sp [endoplasmic reticulum]. KLMA_10353 Signal peptidase, no gene assigned.
- KLMA_10353_sp [endoplasmic reticulum] -> KLMA 10353 sp [cytoplasm]. KLMA_10353_export sp to cytosol, no gene assigned.
- 8 Ubiquitin for Transfer [cytoplasm] + KLMA_10353_misf_G5 [endoplasmic reticulum] -> 8 Ubiquitin [cytoplasm] + KLMA 10353 misf G6 [cytoplasm]. KLMA_10353_Survaliancecplx formation of misfoled protein_Yos9p_Hrd1p_Hrd3p, no gene assigned.
- H2O [cytoplasm] + GTP [cytoplasm] + KLMA 10353 mature[Golgi] [Golgi] -> H+ [cytoplasm] + phosphate [cytoplasm] + GDP [cytoplasm] + KLMA_10353_folding [cell envelope]. KLMA 10353 mature LDSV Arf1p Sec3p Sec5p Sec6p Sec8p Sec10p Sec15p Exo70p Exo84p Sec4p Chc1p Clc1p, no gene assigned.
- KLMA_10353_folding [cell envelope] -> r 1223 14 complex [cytoplasm]. r_1223_14_complex_formation, no gene assigned.
- KLMA_10353_folding [cell envelope] -> r 1225 14 complex [cytoplasm]. r_1225_14_complex_formation, no gene assigned.
- KLMA_10353_folding [cell envelope] -> r 1227 13 complex [cytoplasm]. r_1227_13_complex_formation, no gene assigned.
- KLMA_10353_folding [cell envelope] -> r 1229 13 complex [cytoplasm]. r_1229_13_complex_formation, no gene assigned.
- KLMA_10353_folding [cell envelope] -> r 1231 13 complex [cytoplasm]. r_1231_13_complex_formation, no gene assigned.
- KLMA_10353_folding [cell envelope] -> r 1280 13 complex [cytoplasm]. r_1280_13_complex_formation, no gene assigned.
- KLMA_10353_folding [cell envelope] -> r 1287 13 complex [cytoplasm]. r_1287_13_complex_formation, no gene assigned.
- KLMA_10353_folding [cell envelope] -> r 1290 13 complex [cytoplasm]. r_1290_13_complex_formation, no gene assigned.
- KLMA_10353_folding [cell envelope] -> r 1300 12 complex [cytoplasm]. r_1300_12_complex_formation, no gene assigned.
- KLMA_10353_folding [cell envelope] -> r 1302 13 complex [cytoplasm]. r_1302_13_complex_formation, no gene assigned.
- H2O [cytoplasm] + KLMA 10370 translocate 3 [cytoplasm] -> KLMA_10370 [endoplasmic reticulum] + KLMA_10370_sp [endoplasmic reticulum]. KLMA_10370 Signal peptidase, no gene assigned.
- dolichyl D-mannosyl phosphate [endoplasmic reticulum] + KLMA_10370 [endoplasmic reticulum] -> dolichyl phosphate[endoplasmic reticulum] + KLMA_10370_OG_M1 [endoplasmic reticulum]. KLMA_10370_OG_EROG_Pmt2p_Pmt5p_Pmt1p_Pmt6p_Pmt4p_Pmt3p_complex ER O-glycosylation, no gene assigned.
- KLMA_10370_sp [endoplasmic reticulum] -> KLMA 10370 sp [cytoplasm]. KLMA_10370_export sp to cytosol, no gene assigned.
- 8 Ubiquitin for Transfer [cytoplasm] + KLMA_10370_OG_M1_M9_misf_G5 [endoplasmic reticulum] -> 8 Ubiquitin [cytoplasm] + KLMA 10370 OG M1 M9 misf G6 [cytoplasm]. KLMA_10370_OG_M1_M9_Survaliancecplx formation of misfoled protein_Yos9p_Hrd1p_Hrd3p, no gene assigned.
- KLMA 10370 OG M1 M9 misf G6 [cytoplasm] -> 4 N-acetyl-alpha-D-glucosamine 1-phosphate [cytoplasm] + 15 D-mannose [endoplasmic reticulum] + KLMA 10370 misfolding [cytoplasm]. KLMA 10370 OG M1 M9 ERAD sec Dsk2p Rad23p Png1p Uba1p complex, no gene assigned.
- H2O [cytoplasm] + GTP [cytoplasm] + KLMA 10370 OG M1 M8 GNG G4 GOG G2 mature[Golgi] [Golgi] -> H+ [cytoplasm] + phosphate [cytoplasm] + GDP [cytoplasm] + KLMA_10370_folding [cell envelope]. KLMA 10370 OG M1 M8 GNG G4 GOG G2 mature LDSV Arf1p Sec3p Sec5p Sec6p Sec8p Sec10p Sec15p Exo70p Exo84p Sec4p Chc1p Clc1p, no gene assigned.
- KLMA_10370_folding [cell envelope] -> r 1310 3 fwd complex [cytoplasm]. r_1310_3_fwd_complex_formation, no gene assigned.
- KLMA_10370_folding [cell envelope] -> r 1310 3 rvs complex [cytoplasm]. r_1310_3_rvs_complex_formation, no gene assigned.
- KLMA_10370_folding [cell envelope] -> r 1360 3 fwd complex [cytoplasm]. r_1360_3_fwd_complex_formation, no gene assigned.
- KLMA_10370_folding [cell envelope] -> r 1360 3 rvs complex [cytoplasm]. r_1360_3_rvs_complex_formation, no gene assigned.
- KLMA_10370_folding [cell envelope] -> r 1478 5 fwd complex [cytoplasm]. r_1478_5_fwd_complex_formation, no gene assigned.
- KLMA_10370_folding [cell envelope] -> r 1478 5 rvs complex [cytoplasm]. r_1478_5_rvs_complex_formation, no gene assigned.
- KLMA 10383 peptide [cytoplasm] -> KLMA 10383 peptide [nucleus]. Importing KLMA_10383 into n, no gene assigned.
- KLMA 10383 subunit [nucleus] -> KLMA 10383 subunit [cytoplasm]. export KLMA_10383 subunit from n, no gene assigned.
- 14 ATP [cytoplasm] + 14 H2O [cytoplasm] + KLMA 10386 translocate 3 [cytoplasm] -> 14 H+ [cytoplasm] + 14 ADP [cytoplasm] + 14 phosphate [cytoplasm] + KLMA_10386 [endoplasmic reticulum]. KLMA_10386_Post_translation_PSTA_sec_BIP_NEFS_complex, no gene assigned.
- 8 Ubiquitin for Transfer [cytoplasm] + KLMA_10386_misf_G5 [endoplasmic reticulum] -> 8 Ubiquitin [cytoplasm] + KLMA 10386 misf G6 [cytoplasm]. KLMA_10386_Survaliancecplx formation of misfoled protein_Yos9p_Hrd1p_Hrd3p, no gene assigned.
- H2O [cytoplasm] + GTP [cytoplasm] + KLMA 10386 mature[Golgi] [Golgi] -> H+ [cytoplasm] + phosphate [cytoplasm] + GDP [cytoplasm] + KLMA_10386_folding [cell envelope]. KLMA 10386 mature LDSV Arf1p Sec3p Sec5p Sec6p Sec8p Sec10p Sec15p Exo70p Exo84p Sec4p Chc1p Clc1p, no gene assigned.
- KLMA_10386_folding [cell envelope] -> r 1318 26 complex [cytoplasm]. r_1318_26_complex_formation, no gene assigned.
- KLMA_10386_folding [cell envelope] -> r 1319 26 fwd complex [cytoplasm]. r_1319_26_fwd_complex_formation, no gene assigned.
- KLMA_10386_folding [cell envelope] -> r 1319 26 rvs complex [cytoplasm]. r_1319_26_rvs_complex_formation, no gene assigned.
- KLMA_10386_folding [cell envelope] -> r 1327 26 complex [cytoplasm]. r_1327_26_complex_formation, no gene assigned.
- KLMA_10386_folding [cell envelope] -> r 1330 26 complex [cytoplasm]. r_1330_26_complex_formation, no gene assigned.
- KLMA_10386_folding [cell envelope] -> r 1332 21 complex [cytoplasm]. r_1332_21_complex_formation, no gene assigned.
- KLMA_10386_folding [cell envelope] -> r 1342 26 complex [cytoplasm]. r_1342_26_complex_formation, no gene assigned.
- KLMA_10386_folding [cell envelope] -> r 1345 20 complex [cytoplasm]. r_1345_20_complex_formation, no gene assigned.
- KLMA_10386_folding [cell envelope] -> r 1354 27 complex [cytoplasm]. r_1354_27_complex_formation, no gene assigned.
- KLMA_10386_folding [cell envelope] -> r 1356 25 complex [cytoplasm]. r_1356_25_complex_formation, no gene assigned.
- KLMA_10386_folding [cell envelope] -> r 1357 28 complex [cytoplasm]. r_1357_28_complex_formation, no gene assigned.
- KLMA_10386_folding [cell envelope] -> r 1361 27 complex [cytoplasm]. r_1361_27_complex_formation, no gene assigned.
- KLMA_10386_folding [cell envelope] -> r 1363 28 complex [cytoplasm]. r_1363_28_complex_formation, no gene assigned.
- KLMA_10386_folding [cell envelope] -> r 1364 26 complex [cytoplasm]. r_1364_26_complex_formation, no gene assigned.
- KLMA_10386_folding [cell envelope] -> r 1365 30 complex [cytoplasm]. r_1365_30_complex_formation, no gene assigned.
- KLMA_10386_folding [cell envelope] -> r 1367 28 complex [cytoplasm]. r_1367_28_complex_formation, no gene assigned.
- KLMA_10386_folding [cell envelope] -> r 1368 26 complex [cytoplasm]. r_1368_26_complex_formation, no gene assigned.
- KLMA_10386_folding [cell envelope] -> r 1369 27 complex [cytoplasm]. r_1369_27_complex_formation, no gene assigned.
- KLMA_10386_folding [cell envelope] -> r 1371 27 complex [cytoplasm]. r_1371_27_complex_formation, no gene assigned.
- KLMA_10386_folding [cell envelope] -> r 1373 27 complex [cytoplasm]. r_1373_27_complex_formation, no gene assigned.
- KLMA_10386_folding [cell envelope] -> r 1374 26 complex [cytoplasm]. r_1374_26_complex_formation, no gene assigned.
- KLMA_10386_folding [cell envelope] -> r 1375 27 complex [cytoplasm]. r_1375_27_complex_formation, no gene assigned.
- KLMA_10386_folding [cell envelope] -> r 1376 26 complex [cytoplasm]. r_1376_26_complex_formation, no gene assigned.
- KLMA_10386_folding [cell envelope] -> r 1377 28 complex [cytoplasm]. r_1377_28_complex_formation, no gene assigned.
- KLMA_10386_folding [cell envelope] -> r 1378 28 complex [cytoplasm]. r_1378_28_complex_formation, no gene assigned.
- KLMA_10386_folding [cell envelope] -> r 1379 27 complex [cytoplasm]. r_1379_27_complex_formation, no gene assigned.
- KLMA_10386_folding [cell envelope] -> r 1401 26 complex [cytoplasm]. r_1401_26_complex_formation, no gene assigned.
- KLMA_10386_folding [cell envelope] -> r 1402 26 complex [cytoplasm]. r_1402_26_complex_formation, no gene assigned.
- KLMA_10386_folding [cell envelope] -> r 1403 26 complex [cytoplasm]. r_1403_26_complex_formation, no gene assigned.
- KLMA_10386_folding [cell envelope] -> r 1497 5 fwd complex [cytoplasm]. r_1497_5_fwd_complex_formation, no gene assigned.
- KLMA_10386_folding [cell envelope] -> r 1497 5 rvs complex [cytoplasm]. r_1497_5_rvs_complex_formation, no gene assigned.
- KLMA_10386_folding [cell envelope] -> r 1499 5 fwd complex [cytoplasm]. r_1499_5_fwd_complex_formation, no gene assigned.
- KLMA_10386_folding [cell envelope] -> r 1499 5 rvs complex [cytoplasm]. r_1499_5_rvs_complex_formation, no gene assigned.
- KLMA_10386_folding [cell envelope] -> r 1506 5 fwd complex [cytoplasm]. r_1506_5_fwd_complex_formation, no gene assigned.
- KLMA_10386_folding [cell envelope] -> r 1506 5 rvs complex [cytoplasm]. r_1506_5_rvs_complex_formation, no gene assigned.
- KLMA_10386_folding [cell envelope] -> r 1559 26 complex [cytoplasm]. r_1559_26_complex_formation, no gene assigned.
- KLMA_10386_folding [cell envelope] -> r 1560 26 complex [cytoplasm]. r_1560_26_complex_formation, no gene assigned.
- 15 ATP [cytoplasm] + 15 H2O [cytoplasm] + KLMA 10394 translocate 3 [cytoplasm] -> 15 H+ [cytoplasm] + 15 ADP [cytoplasm] + 15 phosphate [cytoplasm] + KLMA_10394 [endoplasmic reticulum]. KLMA_10394_Post_translation_PSTA_sec_BIP_NEFS_complex, no gene assigned.
- 8 Ubiquitin for Transfer [cytoplasm] + KLMA_10394_misf_G5 [endoplasmic reticulum] -> 8 Ubiquitin [cytoplasm] + KLMA 10394 misf G6 [cytoplasm]. KLMA_10394_Survaliancecplx formation of misfoled protein_Yos9p_Hrd1p_Hrd3p, no gene assigned.
- H2O [cytoplasm] + GTP [cytoplasm] + KLMA 10394 mature[Golgi] [Golgi] -> H+ [cytoplasm] + phosphate [cytoplasm] + GDP [cytoplasm] + KLMA_10394_folding [cell envelope]. KLMA 10394 mature LDSV Arf1p Sec3p Sec5p Sec6p Sec8p Sec10p Sec15p Exo70p Exo84p Sec4p Chc1p Clc1p, no gene assigned.
- KLMA_10394_folding [cell envelope] -> r 1318 14 complex [cytoplasm]. r_1318_14_complex_formation, no gene assigned.
- KLMA_10394_folding [cell envelope] -> r 1319 14 fwd complex [cytoplasm]. r_1319_14_fwd_complex_formation, no gene assigned.
- KLMA_10394_folding [cell envelope] -> r 1319 14 rvs complex [cytoplasm]. r_1319_14_rvs_complex_formation, no gene assigned.
- KLMA_10394_folding [cell envelope] -> r 1322 6 complex [cytoplasm]. r_1322_6_complex_formation, no gene assigned.
- KLMA_10394_folding [cell envelope] -> r 1327 14 complex [cytoplasm]. r_1327_14_complex_formation, no gene assigned.
- KLMA_10394_folding [cell envelope] -> r 1330 14 complex [cytoplasm]. r_1330_14_complex_formation, no gene assigned.
- KLMA_10394_folding [cell envelope] -> r 1332 9 complex [cytoplasm]. r_1332_9_complex_formation, no gene assigned.
- KLMA_10394_folding [cell envelope] -> r 1340 6 complex [cytoplasm]. r_1340_6_complex_formation, no gene assigned.
- KLMA_10394_folding [cell envelope] -> r 1342 14 complex [cytoplasm]. r_1342_14_complex_formation, no gene assigned.
- KLMA_10394_folding [cell envelope] -> r 1345 9 complex [cytoplasm]. r_1345_9_complex_formation, no gene assigned.
- KLMA_10394_folding [cell envelope] -> r 1346 3 fwd complex [cytoplasm]. r_1346_3_fwd_complex_formation, no gene assigned.
- KLMA_10394_folding [cell envelope] -> r 1346 3 rvs complex [cytoplasm]. r_1346_3_rvs_complex_formation, no gene assigned.
- KLMA_10394_folding [cell envelope] -> r 1354 14 complex [cytoplasm]. r_1354_14_complex_formation, no gene assigned.
- KLMA_10394_folding [cell envelope] -> r 1356 12 complex [cytoplasm]. r_1356_12_complex_formation, no gene assigned.
- KLMA_10394_folding [cell envelope] -> r 1357 15 complex [cytoplasm]. r_1357_15_complex_formation, no gene assigned.
- KLMA_10394_folding [cell envelope] -> r 1359 6 complex [cytoplasm]. r_1359_6_complex_formation, no gene assigned.
- KLMA_10394_folding [cell envelope] -> r 1361 14 complex [cytoplasm]. r_1361_14_complex_formation, no gene assigned.
- KLMA_10394_folding [cell envelope] -> r 1362 9 complex [cytoplasm]. r_1362_9_complex_formation, no gene assigned.
- KLMA_10394_folding [cell envelope] -> r 1363 15 complex [cytoplasm]. r_1363_15_complex_formation, no gene assigned.
- KLMA_10394_folding [cell envelope] -> r 1364 14 complex [cytoplasm]. r_1364_14_complex_formation, no gene assigned.
- KLMA_10394_folding [cell envelope] -> r 1365 14 complex [cytoplasm]. r_1365_14_complex_formation, no gene assigned.
- KLMA_10394_folding [cell envelope] -> r 1367 15 complex [cytoplasm]. r_1367_15_complex_formation, no gene assigned.
- KLMA_10394_folding [cell envelope] -> r 1368 12 complex [cytoplasm]. r_1368_12_complex_formation, no gene assigned.
- KLMA_10394_folding [cell envelope] -> r 1369 14 complex [cytoplasm]. r_1369_14_complex_formation, no gene assigned.
- KLMA_10394_folding [cell envelope] -> r 1370 6 complex [cytoplasm]. r_1370_6_complex_formation, no gene assigned.
- KLMA_10394_folding [cell envelope] -> r 1371 14 complex [cytoplasm]. r_1371_14_complex_formation, no gene assigned.
- KLMA_10394_folding [cell envelope] -> r 1373 14 complex [cytoplasm]. r_1373_14_complex_formation, no gene assigned.
- KLMA_10394_folding [cell envelope] -> r 1374 14 complex [cytoplasm]. r_1374_14_complex_formation, no gene assigned.
- KLMA_10394_folding [cell envelope] -> r 1375 14 complex [cytoplasm]. r_1375_14_complex_formation, no gene assigned.
- KLMA_10394_folding [cell envelope] -> r 1376 14 complex [cytoplasm]. r_1376_14_complex_formation, no gene assigned.
- KLMA_10394_folding [cell envelope] -> r 1377 15 complex [cytoplasm]. r_1377_15_complex_formation, no gene assigned.
- KLMA_10394_folding [cell envelope] -> r 1378 15 complex [cytoplasm]. r_1378_15_complex_formation, no gene assigned.
- KLMA_10394_folding [cell envelope] -> r 1379 14 complex [cytoplasm]. r_1379_14_complex_formation, no gene assigned.
- KLMA_10394_folding [cell envelope] -> r 1401 14 complex [cytoplasm]. r_1401_14_complex_formation, no gene assigned.
- KLMA_10394_folding [cell envelope] -> r 1402 14 complex [cytoplasm]. r_1402_14_complex_formation, no gene assigned.
- KLMA_10394_folding [cell envelope] -> r 1403 14 complex [cytoplasm]. r_1403_14_complex_formation, no gene assigned.
- KLMA_10394_folding [cell envelope] -> r 1420 2 fwd complex [cytoplasm]. r_1420_2_fwd_complex_formation, no gene assigned.
- KLMA_10394_folding [cell envelope] -> r 1420 2 rvs complex [cytoplasm]. r_1420_2_rvs_complex_formation, no gene assigned.
- KLMA_10394_folding [cell envelope] -> r 1422 2 fwd complex [cytoplasm]. r_1422_2_fwd_complex_formation, no gene assigned.
- KLMA_10394_folding [cell envelope] -> r 1422 2 rvs complex [cytoplasm]. r_1422_2_rvs_complex_formation, no gene assigned.
- KLMA_10394_folding [cell envelope] -> r 1451 5 fwd complex [cytoplasm]. r_1451_5_fwd_complex_formation, no gene assigned.
- KLMA_10394_folding [cell envelope] -> r 1451 5 rvs complex [cytoplasm]. r_1451_5_rvs_complex_formation, no gene assigned.
- KLMA_10394_folding [cell envelope] -> r 1453 5 fwd complex [cytoplasm]. r_1453_5_fwd_complex_formation, no gene assigned.
- KLMA_10394_folding [cell envelope] -> r 1453 5 rvs complex [cytoplasm]. r_1453_5_rvs_complex_formation, no gene assigned.
- KLMA_10394_folding [cell envelope] -> r 1458 5 fwd complex [cytoplasm]. r_1458_5_fwd_complex_formation, no gene assigned.
- KLMA_10394_folding [cell envelope] -> r 1458 5 rvs complex [cytoplasm]. r_1458_5_rvs_complex_formation, no gene assigned.
- KLMA_10394_folding [cell envelope] -> r 1462 3 fwd complex [cytoplasm]. r_1462_3_fwd_complex_formation, no gene assigned.
- KLMA_10394_folding [cell envelope] -> r 1462 3 rvs complex [cytoplasm]. r_1462_3_rvs_complex_formation, no gene assigned.
- KLMA_10394_folding [cell envelope] -> r 1463 3 fwd complex [cytoplasm]. r_1463_3_fwd_complex_formation, no gene assigned.
- KLMA_10394_folding [cell envelope] -> r 1463 3 rvs complex [cytoplasm]. r_1463_3_rvs_complex_formation, no gene assigned.
- 19 ATP [cytoplasm] + 19 H2O [cytoplasm] + KLMA 10402 translocate 3 [cytoplasm] -> 19 H+ [cytoplasm] + 19 ADP [cytoplasm] + 19 phosphate [cytoplasm] + KLMA_10402 [endoplasmic reticulum]. KLMA_10402_Post_translation_PSTA_sec_BIP_NEFS_complex, no gene assigned.
- 8 Ubiquitin for Transfer [cytoplasm] + KLMA_10402_misf_G5 [endoplasmic reticulum] -> 8 Ubiquitin [cytoplasm] + KLMA 10402 misf G6 [cytoplasm]. KLMA_10402_Survaliancecplx formation of misfoled protein_Yos9p_Hrd1p_Hrd3p, no gene assigned.
- H2O [cytoplasm] + GTP [cytoplasm] + KLMA 10402 mature[Golgi] [Golgi] -> H+ [cytoplasm] + phosphate [cytoplasm] + GDP [cytoplasm] + KLMA_10402_folding [cell envelope]. KLMA 10402 mature LDSV Arf1p Sec3p Sec5p Sec6p Sec8p Sec10p Sec15p Exo70p Exo84p Sec4p Chc1p Clc1p, no gene assigned.
- KLMA_10402_folding [cell envelope] -> r 0348 3 complex [cytoplasm]. r_0348_3_complex_formation, no gene assigned.
- KLMA_10402_folding [cell envelope] -> r 0349 8 complex [cytoplasm]. r_0349_8_complex_formation, no gene assigned.
- KLMA_10402_folding [cell envelope] -> r 0351 8 complex [cytoplasm]. r_0351_8_complex_formation, no gene assigned.
- KLMA_10402_folding [cell envelope] -> r 0353 fwd complex [cytoplasm]. r_0353_fwd_complex_formation, no gene assigned.
- KLMA_10402_folding [cell envelope] -> r 0353 rvs complex [cytoplasm]. r_0353_rvs_complex_formation, no gene assigned.
- KLMA_10402_folding [cell envelope] -> r 0354 fwd complex [cytoplasm]. r_0354_fwd_complex_formation, no gene assigned.
- KLMA_10402_folding [cell envelope] -> r 0354 rvs complex [cytoplasm]. r_0354_rvs_complex_formation, no gene assigned.
- KLMA_10402_folding [cell envelope] -> r 1121 8 complex [cytoplasm]. r_1121_8_complex_formation, no gene assigned.
- KLMA 10429 peptide [cytoplasm] -> KLMA 10429 peptide [mitochondrion]. Importing KLMA_10429 into m, no gene assigned.
- KLMA 10429 subunit [mitochondrion] -> KLMA 10429 subunit [cytoplasm]. export KLMA_10429 subunit from m, no gene assigned.
- KLMA 10437 peptide [cytoplasm] -> KLMA 10437 peptide [peroxisome]. Importing KLMA_10437 into p, no gene assigned.
- KLMA 10437 subunit [peroxisome] -> KLMA 10437 subunit [cytoplasm]. export KLMA_10437 subunit from p, no gene assigned.
- KLMA 10439 peptide [cytoplasm] -> KLMA 10439 peptide [mitochondrion]. Importing KLMA_10439 into m, no gene assigned.
- KLMA 10439 subunit [mitochondrion] -> KLMA 10439 subunit [cytoplasm]. export KLMA_10439 subunit from m, no gene assigned.
- 13 ATP [cytoplasm] + 13 H2O [cytoplasm] + KLMA 10475 translocate 3 [cytoplasm] -> 13 H+ [cytoplasm] + 13 ADP [cytoplasm] + 13 phosphate [cytoplasm] + KLMA_10475 [endoplasmic reticulum]. KLMA_10475_Post_translation_PSTA_sec_BIP_NEFS_complex, no gene assigned.
- 8 Ubiquitin for Transfer [cytoplasm] + KLMA_10475_misf_G5 [endoplasmic reticulum] -> 8 Ubiquitin [cytoplasm] + KLMA 10475 misf G6 [cytoplasm]. KLMA_10475_Survaliancecplx formation of misfoled protein_Yos9p_Hrd1p_Hrd3p, no gene assigned.
- H2O [cytoplasm] + GTP [cytoplasm] + KLMA 10475 mature[Golgi] [Golgi] -> H+ [cytoplasm] + phosphate [cytoplasm] + GDP [cytoplasm] + KLMA_10475_folding [cell envelope]. KLMA 10475 mature LDSV Arf1p Sec3p Sec5p Sec6p Sec8p Sec10p Sec15p Exo70p Exo84p Sec4p Chc1p Clc1p, no gene assigned.
- KLMA_10475_folding [cell envelope] -> r 1310 10 fwd complex [cytoplasm]. r_1310_10_fwd_complex_formation, no gene assigned.
- KLMA_10475_folding [cell envelope] -> r 1310 10 rvs complex [cytoplasm]. r_1310_10_rvs_complex_formation, no gene assigned.
- KLMA_10475_folding [cell envelope] -> r 1360 10 fwd complex [cytoplasm]. r_1360_10_fwd_complex_formation, no gene assigned.
- KLMA_10475_folding [cell envelope] -> r 1360 10 rvs complex [cytoplasm]. r_1360_10_rvs_complex_formation, no gene assigned.
- KLMA_10475_folding [cell envelope] -> r 1478 22 fwd complex [cytoplasm]. r_1478_22_fwd_complex_formation, no gene assigned.
- KLMA_10475_folding [cell envelope] -> r 1478 22 rvs complex [cytoplasm]. r_1478_22_rvs_complex_formation, no gene assigned.
- KLMA 10493 peptide [cytoplasm] -> KLMA 10493 peptide [mitochondrion]. Importing KLMA_10493 into m, no gene assigned.
- KLMA 10493 subunit [mitochondrion] -> KLMA 10493 subunit [cytoplasm]. export KLMA_10493 subunit from m, no gene assigned.
- H2O [cytoplasm] + KLMA 10498 translocate 3 [cytoplasm] -> KLMA_10498 [endoplasmic reticulum] + KLMA_10498_sp [endoplasmic reticulum]. KLMA_10498 Signal peptidase, no gene assigned.
- KLMA_10498_sp [endoplasmic reticulum] -> KLMA 10498 sp [cytoplasm]. KLMA_10498_export sp to cytosol, no gene assigned.
- 8 Ubiquitin for Transfer [cytoplasm] + KLMA_10498_M9_misf_G5 [endoplasmic reticulum] -> 8 Ubiquitin [cytoplasm] + KLMA 10498 M9 misf G6 [cytoplasm]. KLMA 10498 M9 ERADM sec Sbh1p Sss1p Ssh1p Cdc48p Ubx2p Ufd1p Npl4p complex, no gene assigned.

Subsystem: Transport